AGORA2 Campylobacter jejuni subsp jejuni LMG 23357: Galactose metabolism
Organism: Campylobacter jejuni subsp jejuni LMG 23357
3 reactions and 8 genes.

reaction | equation | compartment | EC | gene rule | PMID
2-dehydro-3-deoxy-6-phosphogalactonate aldolase | 2-Dehydro-3-deoxy-D-galactonate 6-phosphate <=> Glyceraldehyde 3-phosphate + Pyruvate | cytosol | 4.1.2.21 | WP_002779270.1 or WP_002881908.1 or CJE133_RS06985 or WP_002854273.1 | -
UTP-Glucose-1-Phosphate Uridylyltransferase | D-Glucose 1-phosphate + H+ + UTP <=> Diphosphate + UDPglucose | cytosol | 2.7.7.9 | CJE133_RS03395 or WP_002867078.1 | -
UDPglucose 4-Epimerase | UDPglucose <=> UDP-D-galactose(2-) | cytosol | 5.1.3.2 | CJE133_RS05375 or WP_002852683.1 | -

Genes: WP_002779270.1, WP_002881908.1, CJE133_RS06985, WP_002854273.1, CJE133_RS03395, WP_002867078.1, CJE133_RS05375, WP_002852683.1